Reactions with no subsystem in Lactobacillus johnsonii NCC 533
Subsystem of AGORA 1.03 Lactobacillus johnsonii NCC 533, a genome-scale metabolic model of Lactobacillus johnsonii NCC 533. It holds 8 reactions and 13 genes.

- ADP [cytosol] + 4 H+ [extracellular space] + phosphate [cytosol] → ATP [cytosol] + H2O [cytosol] + 3 H+ [cytosol]. ATP synthase (four protons for one ATP), encoded by 257314.11.peg.800 and 257314.11.peg.802 and 257314.11.peg.801 and 257314.11.peg.805 and 257314.11.peg.804 and 257314.11.peg.803 and 257314.11.peg.799 and 257314.11.peg.806.
- 2 H+ [cytosol] + 0.5 O2 [cytosol] + Ubiquinol-8 [cytosol] → H2O [cytosol] + 2 H+ [extracellular space] + Ubiquinone-8 [cytosol]. cytochrome oxidase bd (ubiquinol-8: 2 protons), encoded by (257314.11.peg.1851 and 257314.11.peg.1852) or (257314.11.peg.1854 and 257314.11.peg.1853).
- Hydrogen [cytosol] + 2 H+ [cytosol] + Ubiquinone-8 [cytosol] → 2 H+ [extracellular space] + Ubiquinol-8 [cytosol]. hydrogenase (ubiquinone-8: 2 protons), encoded by 257314.11.peg.1851.
- H+ + NADH + Ubiquinone-8 → NAD+ + Ubiquinol-8 in the cytosol. NADH dehydrogenase (ubiquinone-8 ), encoded by 257314.11.peg.1135.
- 2-Demethylmenaquinone 8 + H+ + NADH → 2-Demethylmenaquinol 8 + NAD+ in the cytosol. NADH dehydrogenase (demethylmenaquinone-8 & 0 protons), encoded by 257314.11.peg.1135.
- 2 H+ [cytosol] + Menaquinol 8 [cytosol] + 0.5 O2 [cytosol] → H2O [cytosol] + 2 H+ [extracellular space] + Menaquinone 8 [cytosol]. cytochrome oxidase bd (menaquinol-8: 2 protons), encoded by 257314.11.peg.1851 or 257314.11.peg.1852.
- H+ + Menaquinone 8 + NADH → Menaquinol 8 + NAD+ in the cytosol. NADH dehydrogenase (menaquinone-8 & 0 protons), encoded by 257314.11.peg.1135.
- 0.0079397 10-Formyltetrahydrofolate + 0.0079397 2-Demethylmenaquinone 8 + 0.0079397 5-Methyltetrahydrofolate + 0.0079397 acyl carrier protein + 0.0018061 Peptidoglycan polymer (n subunits) + 0.0079397 Adenosylcobalamin + 0.0018061 Anteisoheptadecanoyllipoteichoic acid (n=24), linked, unsubstituted + 0.0018061 Anteisoheptadecanoyllipoteichoic acid (n=24), linked, N-acetyl-D-glucosamine + 0.0018061 Anteisoheptadecanoyllipoteichoic acid (n=24), linked, D-alanine substituted + 0.0018061 Anteisoheptadecanoyllipoteichoic acid (n=24), linked, glucose substituted + 0.26756 L-alanine + 0.0079397 S-Adenosyl-L-methionine + 0.1934 L-argininium(1+) + 0.14833 L-asparagine + 0.14833 L-aspartate(1-) + 41.2914 ATP + 0.0079397 calcium(2+) + 0.0079397 Chloride + 0.0085871 cardiolipin (tetraoctadecanoyl, n-C18:0) + 0.0085871 cardiolipin (14-methyl-hexadecanoyl, anteiso-C17) + 0.0085871 cardiolipin (15-methyl-hexadecanoyl, iso-C17) + 0.0079397 CoA + 0.0079397 Co2+ + 0.026124 CTP + 0.0079397 Cu2+ + 0.056954 L-cysteine + 0.013437 dATP + 0.013437 dCTP + 0.013437 dGTP + DNA replication + 0.013437 dTTP + 0.0079397 FAD + 0.0079397 Fe2+ + 0.0079397 Fe3+ + 0.26101 L-glutamine + 0.26101 L-glutamate(1-) + 0.40933 Glycine + 0.0018061 glycerol teichoic acid (n=45), linked, unsubstituted + 0.0018061 glycerol teichoic acid (n=45), linked, D-ala substituted + 0.0018061 glycerol teichoic acid (n=45), linked, glucose substituted + 0.0079397 Reduced glutathione + 0.042403 GTP + 37.16 H2O + 0.081948 L-histidine + 0.0018061 Isoheptadecanoyllipoteichoic acid (n=24), linked, unsubstituted + 0.0018061 Isoheptadecanoyllipoteichoic acid (n=24), linked, N-acetyl-D-glucosamine + 0.0018061 Isoheptadecanoyllipoteichoic acid (n=24), linked, D-alanine substituted + 0.0018061 Isoheptadecanoyllipoteichoic acid (n=24), linked, glucose substituted + 0.27043 L-isoleucine + 0.0079397 potassium + 0.34746 L-leucine + 0.3237 L-lysinium(1+) + 0.1135 L-methionine + 0.0079397 magnesium + 0.0079397 Mn2+ + 0.0079397 Menaquinone 8 + 0.0079397 NAD+ + 0.0079397 NADP+ + 0.0085871 phosphatidylethanolamine (dioctadecanoyl, n-C18:0) + 0.0085871 Phosphatidylethanolamine (14-methyl-hexadecanoyl, anteiso-C17) + 0.0085871 Phosphatidylethanolamine (15-methyl-hexadecanoyl, iso-C17) + 0.0085871 Phosphatidylglycerol (dioctadecanoyl, n-C18:0) + 0.0085871 Phosphatidylglycerol (14-methyl-hexadecanoyl, anteiso-C17) + 0.0085871 Phosphatidylglycerol (15-methyl-hexadecanoyl, iso-C17) + 0.17619 L-phenylalanine + 0.0079397 Protoheme + 0.16103 L-proline + Protein biosynthesis + 0.0079397 Putrescine + 0.0079397 Pyridoxal 5-phosphate + 0.0079397 Ubiquinone-8 + 0.0079397 Riboflavin + RNA transcription + 0.21675 L-serine + 0.0079397 Siroheme + 0.0079397 sulfate + 0.0079397 Spermidine + 0.0018061 Stearoyllipoteichoic acid (n=24), linked, unsubstituted + 0.0018061 Stearoyllipoteichoic acid (n=24), linked, N-acetyl-D-glucosamine + 0.0018061 Stearoyllipoteichoic acid (n=24), linked, D-alanine substituted + 0.0018061 Stearoyllipoteichoic acid (n=24), linked, glucose substituted + 0.0018061 minor teichoic acid (acetylgalactosamine glucose phosphate, n=30) + 0.0079397 5,6,7,8-Tetrahydrofolate + 0.0079397 Thiamine diphosphate + 0.18684 L-threonine + 0.054496 L-tryptophan + 0.11104 L-tyrosine + 0.0018061 Undecaprenyl diphosphate + 0.028225 UTP + 0.30772 L-valine + 0.0079397 Zinc → 0.0072242 Peptidoglycan polymer (n-1 subunits) + 41.257 ADP + 0.0079397 apoprotein + Produced biomass + 0.0079397 Cobinamide + 0.0079397 5,6-Dimethylbenzimidazole + 41.257 H+ + 41.2491 phosphate + 0.18489 Diphosphate in the cytosol. biomass205, no gene assigned.

Genes: 257314.11.peg.800, 257314.11.peg.802, 257314.11.peg.801, 257314.11.peg.805, 257314.11.peg.804, 257314.11.peg.803, 257314.11.peg.799, 257314.11.peg.806, 257314.11.peg.1851, 257314.11.peg.1852, 257314.11.peg.1854, 257314.11.peg.1853, 257314.11.peg.1135